Fatty acid synthesis in Enterococcus faecium UC7251
Subsystem of AGORA2 Enterococcus faecium UC7251, a genome-scale metabolic model of Enterococcus faecium UC7251, version 2.01. It holds 110 reactions and 10 genes.

1. 2-methylpropionyl-ACPmalonyl-[acyl-carrier-protein] C-acyltransferase (decarboxylating), EC 2.3.1.41
   2-methylpropionyl-ACP,isobutyryl-ACP + proton + Malonyl-[acyl-carrier protein] => 4-methyl-3-oxo-pentanoyl-ACP + acyl carrier protein + Carbon dioxide  (cytosol)
   Genes: L234_RS12320 and L234_RS12300

2. 4-methyl-3-oxo-pentanoyl-ACPNADP+ oxidoreductase, EC 1.1.1.100
   4-methyl-3-oxo-pentanoyl-ACP + proton + Nicotinamide adenine dinucleotide phosphate - reduced <=> 4-methyl-3-hydroxy-pentanoyl-ACP + Nicotinamide adenine dinucleotide phosphate  (cytosol)
   Genes: L234_RS07515 or L234_RS13045 or L234_RS12305

3. 3-methylbutanoyl-ACPmalonyl-[acyl-carrier-protein] C-acyltransferase (decarboxylating), EC 2.3.1.41
   3-methylbutanoyl-ACP,isovaleryl-ACP + proton + Malonyl-[acyl-carrier protein] => 5-methyl-3-oxo-hexanoyl-ACP + acyl carrier protein + Carbon dioxide  (cytosol)
   Genes: L234_RS12320 and L234_RS12300

4. 5-methyl-3-oxo-hexanoyl-ACPNADP+ oxidoreductase, EC 1.1.1.100
   5-methyl-3-oxo-hexanoyl-ACP + proton + Nicotinamide adenine dinucleotide phosphate - reduced <=> 5-methyl-3-hydroxy-hexanoyl-ACP + Nicotinamide adenine dinucleotide phosphate  (cytosol)
   Genes: L234_RS07515 or L234_RS13045 or L234_RS12305

5. 5-methyl-3-hydroxy-hexanoyl-ACP hydro-lyase, EC 4.2.1.59
   5-methyl-3-hydroxy-hexanoyl-ACP => 5-methyl-trans-hex-2-enoyl-ACP + Water  (cytosol)

6. 5-methyl-trans-hex-2-enoyl-ACPNAD+ oxidoreductase (A-specific), EC 1.3.1.9
   5-methyl-trans-hex-2-enoyl-ACP + proton + Nicotinamide adenine dinucleotide - reduced => 5-methyl-hexanoyl-ACP + Nicotinamide adenine dinucleotide  (cytosol)
   Genes: L234_RS06550

7. 5-methyl-hexanoyl-ACPmalonyl-[acyl-carrier-protein] C-acyltransferase (decarboxylating), EC 2.3.1.41
   5-methyl-hexanoyl-ACP + proton + Malonyl-[acyl-carrier protein] => 7-methyl-3-oxo-octanoyl-ACP + acyl carrier protein + Carbon dioxide  (cytosol)
   Genes: L234_RS12300 and L234_RS12320

8. 7-methyl-3-oxo-octanoyl-ACPNADP+ oxidoreductase, EC 1.1.1.100
   7-methyl-3-oxo-octanoyl-ACP + proton + Nicotinamide adenine dinucleotide phosphate - reduced <=> 7-methyl-3-hydroxy-octanoyl-ACP + Nicotinamide adenine dinucleotide phosphate  (cytosol)
   Genes: L234_RS07515 or L234_RS12305 or L234_RS13045

9. 7-methyl-3-hydroxy-octanoyl-ACP hydro-lyase, EC 4.2.1.59
   7-methyl-3-hydroxy-octanoyl-ACP => 7-methyl-trans-oct-2-enoyl-ACP + Water  (cytosol)

10. 7-methyl-trans-oct-2-enoyl-ACPNAD+ oxidoreductase (A-specific), EC 1.3.1.9
   7-methyl-trans-oct-2-enoyl-ACP + proton + Nicotinamide adenine dinucleotide - reduced => 7-methyl-octanoyl-ACP + Nicotinamide adenine dinucleotide  (cytosol)
   Genes: L234_RS06550

11. 7-methyl-octanoyl-ACPmalonyl-[acyl-carrier-protein] C-acyltransferase (decarboxylating), EC 2.3.1.41
   7-methyl-octanoyl-ACP + proton + Malonyl-[acyl-carrier protein] => 9-methyl-3-oxo-decanoyl-ACP + acyl carrier protein + Carbon dioxide  (cytosol)
   Genes: L234_RS12320 and L234_RS12300

12. 9-methyl-3-oxo-decanoyl-ACPNADP+ oxidoreductase, EC 1.1.1.100
   9-methyl-3-oxo-decanoyl-ACP + proton + Nicotinamide adenine dinucleotide phosphate - reduced <=> 9-methyl-3-hydroxy-decanoyl-ACP + Nicotinamide adenine dinucleotide phosphate  (cytosol)
   Genes: L234_RS13045 or L234_RS12305 or L234_RS07515

13. 9-methyl-3-hydroxy-decanoyl-ACP hydro-lyase, EC 4.2.1.59
   9-methyl-3-hydroxy-decanoyl-ACP => 9-methyl-trans-dec-2-enoyl-ACP + Water  (cytosol)

14. 9-methyl-trans-dec-2-enoyl-ACPNAD+ oxidoreductase (A-specific), EC 1.3.1.9
   9-methyl-trans-dec-2-enoyl-ACP + proton + Nicotinamide adenine dinucleotide - reduced => 9-methyl-decanoyl-ACP + Nicotinamide adenine dinucleotide  (cytosol)
   Genes: L234_RS06550

15. 9-methyl-decanoyl-ACPmalonyl-[acyl-carrier-protein] C-acyltransferase (decarboxylating), EC 2.3.1.41
   9-methyl-decanoyl-ACP + proton + Malonyl-[acyl-carrier protein] => 11-methyl-3-oxo-dodecanoyl-ACP + acyl carrier protein + Carbon dioxide  (cytosol)
   Genes: L234_RS12300 and L234_RS12320

16. 11-methyl-3-oxo-dodecanoyl-ACPNADP+ oxidoreductase, EC 1.1.1.100
   11-methyl-3-oxo-dodecanoyl-ACP + proton + Nicotinamide adenine dinucleotide phosphate - reduced <=> 11-methyl-3-hydroxy-dodecanoyl-ACP + Nicotinamide adenine dinucleotide phosphate  (cytosol)
   Genes: L234_RS07515 or L234_RS12305 or L234_RS13045

17. 11-methyl-3-hydroxy-dodecanoyl-ACP hydro-lyase, EC 4.2.1.59
   11-methyl-3-hydroxy-dodecanoyl-ACP => 11-methyl-trans-dodec-2-enoyl-ACP + Water  (cytosol)

18. 11-methyl-trans-dodec-2-enoyl-ACPNAD+ oxidoreductase (A-specific), EC 1.3.1.9
   11-methyl-trans-dodec-2-enoyl-ACP + proton + Nicotinamide adenine dinucleotide - reduced => 11-methyl-dodecanoyl-ACP + Nicotinamide adenine dinucleotide  (cytosol)
   Genes: L234_RS06550

19. 11-methyl-dodecanoyl-ACPmalonyl-[acyl-carrier-protein] C-acyltransferase (decarboxylating), EC 2.3.1.41
   11-methyl-dodecanoyl-ACP + proton + Malonyl-[acyl-carrier protein] => 13-methyl-3-oxo-tetra-decanoyl-ACP + acyl carrier protein + Carbon dioxide  (cytosol)
   Genes: L234_RS12320 and L234_RS12300

20. 13-methyl-3-oxo-tetra-decanoyl-ACPNADP+ oxidoreductase, EC 1.1.1.100
   13-methyl-3-oxo-tetra-decanoyl-ACP + proton + Nicotinamide adenine dinucleotide phosphate - reduced <=> 13-methyl-3-hydroxy-tetra-decanoyl-ACP + Nicotinamide adenine dinucleotide phosphate  (cytosol)
   Genes: L234_RS07515 or L234_RS12305 or L234_RS13045

21. 13-methyl-3-hydroxy-tetra-decanoyl-ACP hydro-lyase, EC 4.2.1.59
   13-methyl-3-hydroxy-tetra-decanoyl-ACP => 13-methyl-trans-tetra-dec-2-enoyl-ACP + Water  (cytosol)

22. 13-methyl-trans-tetra-dec-2-enoyl-ACPNAD+ oxidoreductase (A-specific), EC 1.3.1.9
   13-methyl-trans-tetra-dec-2-enoyl-ACP + proton + Nicotinamide adenine dinucleotide - reduced => 13-methyl-tetra-decanoyl-ACP + Nicotinamide adenine dinucleotide  (cytosol)
   Genes: L234_RS06550

23. 13-methyl-tetra-decanoyl-ACPmalonyl-[acyl-carrier-protein] C-acyltransferase (decarboxylating), EC 2.3.1.41
   13-methyl-tetra-decanoyl-ACP + proton + Malonyl-[acyl-carrier protein] => 15-methyl-3-oxo-hexa-decanoyl-ACP + acyl carrier protein + Carbon dioxide  (cytosol)
   Genes: L234_RS12300 and L234_RS12320

24. 15-methyl-3-oxo-hexa-decanoyl-ACPNADP+ oxidoreductase, EC 1.1.1.100
   15-methyl-3-oxo-hexa-decanoyl-ACP + proton + Nicotinamide adenine dinucleotide phosphate - reduced <=> 15-methyl-3-hydroxy-hexa-decanoyl-ACP + Nicotinamide adenine dinucleotide phosphate  (cytosol)
   Genes: L234_RS07515 or L234_RS12305 or L234_RS13045

25. 15-methyl-3-hydroxy-hexa-decanoyl-ACP hydro-lyase, EC 4.2.1.59
   15-methyl-3-hydroxy-hexa-decanoyl-ACP => 15-methyl-trans-hexa-dec-2-enoyl-ACP + Water  (cytosol)

26. 15-methyl-trans-hexa-dec-2-enoyl-ACPNAD+ oxidoreductase (A-specific), EC 1.3.1.9
   15-methyl-trans-hexa-dec-2-enoyl-ACP + proton + Nicotinamide adenine dinucleotide - reduced => 15-methyl-hexa-decanoyl-ACP + Nicotinamide adenine dinucleotide  (cytosol)
   Genes: L234_RS06550

27. 4-methyl-3-oxo-hexanoyl-ACPmalonyl-[acyl-carrier-protein] C-acyltransferase (decarboxylating), EC 2.3.1.41
   2-methylbutanoyl-ACP,2-methylbutyryl-ACP + proton + Malonyl-[acyl-carrier protein] => 4-methyl-3-oxo-hexanoyl-ACP + acyl carrier protein + Carbon dioxide  (cytosol)
   Genes: L234_RS12320 and L234_RS12300

28. 4-methyl-3-oxo-hexanoyl-ACPNADP+ oxidoreductase, EC 1.1.1.100
   4-methyl-3-oxo-hexanoyl-ACP + proton + Nicotinamide adenine dinucleotide phosphate - reduced <=> 4-methyl-3-hydroxy-hexanoyl-ACP + Nicotinamide adenine dinucleotide phosphate  (cytosol)
   Genes: L234_RS07515 or L234_RS12305 or L234_RS13045

29. 4-methyl-3-hydroxy-hexanoyl-ACP hydro-lyase, EC 4.2.1.59
   4-methyl-3-hydroxy-hexanoyl-ACP => 4-methyl-trans-hex-2-enoyl-ACP + Water  (cytosol)

30. 4-methyl-trans-hex-2-enoyl-ACPNAD+ oxidoreductase (A-specific), EC 1.3.1.9
   4-methyl-trans-hex-2-enoyl-ACP + proton + Nicotinamide adenine dinucleotide - reduced => 4-methyl-hexanoyl-ACP + Nicotinamide adenine dinucleotide  (cytosol)
   Genes: L234_RS06550

31. 4-methyl-hexanoyl-ACPmalonyl-[acyl-carrier-protein] C-acyltransferase (decarboxylating), EC 2.3.1.41
   4-methyl-hexanoyl-ACP + proton + Malonyl-[acyl-carrier protein] => 6-methyl-3-oxo-octanoyl-ACP + acyl carrier protein + Carbon dioxide  (cytosol)
   Genes: L234_RS12320 and L234_RS12300

32. 6-methyl-3-oxo-octanoyl-ACPNADP+ oxidoreductase, EC 1.1.1.100
   6-methyl-3-oxo-octanoyl-ACP + proton + Nicotinamide adenine dinucleotide phosphate - reduced <=> 6-methyl-3-hydroxy-octanoyl-ACP + Nicotinamide adenine dinucleotide phosphate  (cytosol)
   Genes: L234_RS07515 or L234_RS12305 or L234_RS13045

33. 6-methyl-3-hydroxy-octanoyl-ACP hydro-lyase, EC 4.2.1.59
   6-methyl-3-hydroxy-octanoyl-ACP => 6-methyl-trans-oct-2-enoyl-ACP + Water  (cytosol)

34. 6-methyl-trans-oct-2-enoyl-ACPNAD+ oxidoreductase (A-specific), EC 1.3.1.9
   6-methyl-trans-oct-2-enoyl-ACP + proton + Nicotinamide adenine dinucleotide - reduced => 6-methyl-octanoyl-ACP + Nicotinamide adenine dinucleotide  (cytosol)
   Genes: L234_RS06550

35. 6-methyl-octanoyl-ACPmalonyl-[acyl-carrier-protein] C-acyltransferase (decarboxylating), EC 2.3.1.41
   6-methyl-octanoyl-ACP + proton + Malonyl-[acyl-carrier protein] => 8-methyl-3-oxo-decanoyl-ACP + acyl carrier protein + Carbon dioxide  (cytosol)
   Genes: L234_RS12300 and L234_RS12320

36. 8-methyl-3-oxo-decanoyl-ACPNADP+ oxidoreductase, EC 1.1.1.100
   8-methyl-3-oxo-decanoyl-ACP + proton + Nicotinamide adenine dinucleotide phosphate - reduced <=> 8-methyl-3-hydroxy-decanoyl-ACP + Nicotinamide adenine dinucleotide phosphate  (cytosol)
   Genes: L234_RS07515 or L234_RS13045 or L234_RS12305

37. 8-methyl-3-hydroxy-decanoyl-ACP hydro-lyase, EC 4.2.1.59
   8-methyl-3-hydroxy-decanoyl-ACP => 8-methyl-trans-dec-2-enoyl-ACP + Water  (cytosol)

38. 8-methyl-trans-dec-2-enoyl-ACPNAD+ oxidoreductase (A-specific), EC 1.3.1.9
   8-methyl-trans-dec-2-enoyl-ACP + proton + Nicotinamide adenine dinucleotide - reduced => 8-methyl-decanoyl-ACP + Nicotinamide adenine dinucleotide  (cytosol)
   Genes: L234_RS06550

39. 8-methyl-decanoyl-ACPmalonyl-[acyl-carrier-protein] C-acyltransferase (decarboxylating), EC 2.3.1.41
   8-methyl-decanoyl-ACP + proton + Malonyl-[acyl-carrier protein] => 10-methyl-3-oxo-dodecanoyl-ACP + acyl carrier protein + Carbon dioxide  (cytosol)
   Genes: L234_RS12320 and L234_RS12300

40. 10-methyl-3-oxo-dodecanoyl-ACPNADP+ oxidoreductase, EC 1.1.1.100
   10-methyl-3-oxo-dodecanoyl-ACP + proton + Nicotinamide adenine dinucleotide phosphate - reduced <=> 10-methyl-3-hydroxy-dodecanoyl-ACP + Nicotinamide adenine dinucleotide phosphate  (cytosol)
   Genes: L234_RS07515 or L234_RS13045 or L234_RS12305

41. 10-methyl-3-hydroxy-dodecanoyl-ACP hydro-lyase, EC 4.2.1.59
   10-methyl-3-hydroxy-dodecanoyl-ACP => 10-methyl-trans-dodec-2-enoyl-ACP + Water  (cytosol)

42. 10-methyl-trans-dodec-2-enoyl-ACPNAD+ oxidoreductase (A-specific), EC 1.3.1.9
   10-methyl-trans-dodec-2-enoyl-ACP + proton + Nicotinamide adenine dinucleotide - reduced => 10-methyl-dodecanoyl-ACP + Nicotinamide adenine dinucleotide  (cytosol)
   Genes: L234_RS06550

43. 10-methyl-dodecanoyl-ACPmalonyl-[acyl-carrier-protein] C-acyltransferase (decarboxylating), EC 2.3.1.41
   10-methyl-dodecanoyl-ACP + proton + Malonyl-[acyl-carrier protein] => 12-methyl-3-oxo-tetra-decanoyl-ACP + acyl carrier protein + Carbon dioxide  (cytosol)
   Genes: L234_RS12320 and L234_RS12300

44. 12-methyl-3-oxo-tetra-decanoyl-ACPNADP+ oxidoreductase, EC 1.1.1.100
   12-methyl-3-oxo-tetra-decanoyl-ACP + proton + Nicotinamide adenine dinucleotide phosphate - reduced <=> 12-methyl-3-hydroxy-tetra-decanoyl-ACP + Nicotinamide adenine dinucleotide phosphate  (cytosol)
   Genes: L234_RS07515 or L234_RS12305 or L234_RS13045

45. 12-methyl-3-hydroxy-tetra-decanoyl-ACP hydro-lyase, EC 4.2.1.59
   12-methyl-3-hydroxy-tetra-decanoyl-ACP => 12-methyl-trans-tetra-dec-2-enoyl-ACP + Water  (cytosol)

46. 12-methyl-trans-tetra-dec-2-enoyl-ACPNAD+ oxidoreductase (A-specific), EC 1.3.1.9
   12-methyl-trans-tetra-dec-2-enoyl-ACP + proton + Nicotinamide adenine dinucleotide - reduced => 12-methyl-tetra-decanoyl-ACP + Nicotinamide adenine dinucleotide  (cytosol)
   Genes: L234_RS06550

47. 12-methyl-tetra-decanoyl-ACPmalonyl-[acyl-carrier-protein] C-acyltransferase (decarboxylating), EC 2.3.1.41
   12-methyl-tetra-decanoyl-ACP + proton + Malonyl-[acyl-carrier protein] => 14-methyl-3-oxo-hexa-decanoyl-ACP + acyl carrier protein + Carbon dioxide  (cytosol)
   Genes: L234_RS12300 and L234_RS12320

48. 14-methyl-3-oxo-hexa-decanoyl-ACPNADP+ oxidoreductase, EC 1.1.1.100
   14-methyl-3-oxo-hexa-decanoyl-ACP + proton + Nicotinamide adenine dinucleotide phosphate - reduced <=> 14-methyl-3-hydroxy-hexa-decanoyl-ACP + Nicotinamide adenine dinucleotide phosphate  (cytosol)
   Genes: L234_RS13045 or L234_RS12305 or L234_RS07515

49. 14-methyl-3-hydroxy-hexa-decanoyl-ACP hydro-lyase, EC 4.2.1.59
   14-methyl-3-hydroxy-hexa-decanoyl-ACP => 14-methyl-trans-hexa-dec-2-enoyl-ACP + Water  (cytosol)

50. 14-methyl-trans-hexa-dec-2-enoyl-ACPNAD+ oxidoreductase (A-specific), EC 1.3.1.9
   14-methyl-trans-hexa-dec-2-enoyl-ACP + proton + Nicotinamide adenine dinucleotide - reduced => 14-methyl-hexa-decanoyl-ACP + Nicotinamide adenine dinucleotide  (cytosol)
   Genes: L234_RS06550

51. enoyl-[acyl-carrier-protein] reductase (NADH) (n-C10:0), EC 1.3.1.9
   proton + Nicotinamide adenine dinucleotide - reduced + trans-Dec-2-enoyl-[acyl-carrier protein] => Decanoyl-ACP (n-C10:0ACP) + Nicotinamide adenine dinucleotide  (cytosol)
   Genes: L234_RS06550

52. 3-oxoacyl-[acyl-carrier-protein] synthase (n-C12:0), EC 2.3.1.41
   Decanoyl-ACP (n-C10:0ACP) + proton + Malonyl-[acyl-carrier protein] => 3-Oxododecanoyl-[acyl-carrier protein] + acyl carrier protein + Carbon dioxide  (cytosol)
   Genes: L234_RS12320 and L234_RS12300

53. 3-oxoacyl-[acyl-carrier-protein] reductase (n-C12:0), EC 1.1.1.100
   3-Oxododecanoyl-[acyl-carrier protein] + proton + Nicotinamide adenine dinucleotide phosphate - reduced <=> (R)-3-Hydroxydodecanoyl-[acyl-carrier protein] + Nicotinamide adenine dinucleotide phosphate  (cytosol)
   Genes: L234_RS12305 or L234_RS13045 or L234_RS07515

54. 10-methyl-trans-undec-2-enoyl-ACPNAD+ oxidoreductase (A-specific), EC 1.3.1.9
   10-methyl-trans-undec-2-enoyl-ACP + proton + Nicotinamide adenine dinucleotide - reduced => 10-methyl-undecanoyl-ACP + Nicotinamide adenine dinucleotide  (cytosol)
   Genes: L234_RS06550

55. 10-methyl-undecanoyl-ACPmalonyl-[acyl-carrier-protein] C-acyltransferase (decarboxylating), EC 2.3.1.41
   10-methyl-undecanoyl-ACP + proton + Malonyl-[acyl-carrier protein] => 12-methyl-3-oxo-tridecanoyl-ACP + acyl carrier protein + Carbon dioxide  (cytosol)
   Genes: L234_RS12320 and L234_RS12300

56. 12-methyl-3-oxo-tridecanoyl-ACPNADP+ oxidoreductase, EC 1.1.1.100
   12-methyl-3-oxo-tridecanoyl-ACP + proton + Nicotinamide adenine dinucleotide phosphate - reduced <=> 12-methyl-3-hydroxy-tridecanoyl-ACP + Nicotinamide adenine dinucleotide phosphate  (cytosol)
   Genes: L234_RS07515 or L234_RS12305 or L234_RS13045

57. enoyl-[acyl-carrier-protein] reductase (NADH) (n-C12:0), EC 1.3.1.9
   proton + Nicotinamide adenine dinucleotide - reduced + trans-Dodec-2-enoyl-[acyl-carrier protein] => Dodecanoyl-ACP (n-C12:0ACP) + Nicotinamide adenine dinucleotide  (cytosol)
   Genes: L234_RS06550

58. 3-oxoacyl-[acyl-carrier-protein] synthase (n-C14:0), EC 2.3.1.41
   Dodecanoyl-ACP (n-C12:0ACP) + proton + Malonyl-[acyl-carrier protein] => 3-Oxotetradecanoyl-[acyl-carrier protein] + acyl carrier protein + Carbon dioxide  (cytosol)
   Genes: L234_RS12320 and L234_RS12300

59. 3-oxoacyl-[acyl-carrier-protein] reductase (n-C14:0), EC 1.1.1.100
   3-Oxotetradecanoyl-[acyl-carrier protein] + proton + Nicotinamide adenine dinucleotide phosphate - reduced <=> (R)-3-Hydroxytetradecanoyl-[acyl-carrier protein] + Nicotinamide adenine dinucleotide phosphate  (cytosol)
   Genes: L234_RS07515 or L234_RS12305 or L234_RS13045

60. 12-methyl-trans-tridec-2-enoyl-ACPNAD+ oxidoreductase (A-specific), EC 1.3.1.9
   12-methyl-trans-tridec-2-enoyl-ACP + proton + Nicotinamide adenine dinucleotide - reduced => 12-methyl-tridecanoyl-ACP + Nicotinamide adenine dinucleotide  (cytosol)
   Genes: L234_RS06550

61. 12-methyl-tridecanoyl-ACPmalonyl-[acyl-carrier-protein] C-acyltransferase (decarboxylating), EC 2.3.1.41
   12-methyl-tridecanoyl-ACP + proton + Malonyl-[acyl-carrier protein] => 14-methyl-3-oxo-pentadecanoyl-ACP + acyl carrier protein + Carbon dioxide  (cytosol)
   Genes: L234_RS12320 and L234_RS12300

62. 14-methyl-3-oxo-pentadecanoyl-ACPNADP+ oxidoreductase, EC 1.1.1.100
   14-methyl-3-oxo-pentadecanoyl-ACP + proton + Nicotinamide adenine dinucleotide phosphate - reduced <=> 14-methyl-3-hydroxy-pentadecanoyl-ACP + Nicotinamide adenine dinucleotide phosphate  (cytosol)
   Genes: L234_RS07515 or L234_RS13045 or L234_RS12305

63. enoyl-[acyl-carrier-protein] reductase (NADH) (n-C14:0), EC 1.3.1.9
   proton + Nicotinamide adenine dinucleotide - reduced + trans-Tetradec-2-enoyl-[acyl-carrier protein] => Myristoyl-ACP (n-C14:0ACP) + Nicotinamide adenine dinucleotide  (cytosol)
   Genes: L234_RS06550

64. 3-oxoacyl-[acyl-carrier-protein] synthase (n-C16:0), EC 2.3.1.41
   proton + Malonyl-[acyl-carrier protein] + Myristoyl-ACP (n-C14:0ACP) => 3-Oxohexadecanoyl-[acyl-carrier protein] + acyl carrier protein + Carbon dioxide  (cytosol)
   Genes: L234_RS12300 and L234_RS12320

65. 3-oxoacyl-[acyl-carrier-protein] reductase (n-C16:0), EC 1.1.1.100
   3-Oxohexadecanoyl-[acyl-carrier protein] + proton + Nicotinamide adenine dinucleotide phosphate - reduced <=> R-3-hydroxypalmitoyl-[acyl-carrier protein] + Nicotinamide adenine dinucleotide phosphate  (cytosol)
   Genes: L234_RS07515 or L234_RS12305 or L234_RS13045

66. 14-methyl-trans-pentadec-2-enoyl-ACPNAD+ oxidoreductase (A-specific), EC 1.3.1.9
   14-methyl-trans-pentadec-2-enoyl-ACP + proton + Nicotinamide adenine dinucleotide - reduced => 14-methyl-pentadecanoyl-ACP + Nicotinamide adenine dinucleotide  (cytosol)
   Genes: L234_RS06550

67. enoyl-[acyl-carrier-protein] reductase (NADH) (n-C16:0), EC 1.3.1.9
   proton + Nicotinamide adenine dinucleotide - reduced + trans-Hexadec-2-enoyl-[acyl-carrier protein] => Nicotinamide adenine dinucleotide + Palmitoyl-ACP (n-C16:0ACP)  (cytosol)
   Genes: L234_RS06550

68. 3-oxoacyl-[acyl-carrier-protein] synthase (n-C18:0), EC 2.3.1.41
   proton + Malonyl-[acyl-carrier protein] + Palmitoyl-ACP (n-C16:0ACP) => 3-Oxooctadecanoyl-[acyl-carrier protein] + acyl carrier protein + Carbon dioxide  (cytosol)
   Genes: L234_RS12320 and L234_RS12300

69. 3-oxoacyl-[acyl-carrier-protein] reductase (n-C18:0), EC 1.1.1.100
   3-Oxooctadecanoyl-[acyl-carrier protein] + proton + Nicotinamide adenine dinucleotide phosphate - reduced <=> (R)-3-Hydroxyoctadecanoyl-[acyl-carrier protein] + Nicotinamide adenine dinucleotide phosphate  (cytosol)
   Genes: L234_RS07515 or L234_RS13045 or L234_RS12305

70. enoyl-[acyl-carrier-protein] reductase (NADH) (n-C18:0), EC 1.3.1.9
   proton + Nicotinamide adenine dinucleotide - reduced + trans-octadec-2-enoyl-[acyl-carrier protein] => Nicotinamide adenine dinucleotide + Octadecanoyl-ACP (n-C18:0ACP)  (cytosol)
   Genes: L234_RS06550

71. enoyl-[acyl-carrier-protein] reductase (NADH) (n-C4:0), EC 1.3.1.9
   But-2-enoyl-[acyl-carrier protein] + proton + Nicotinamide adenine dinucleotide - reduced => Butyryl-ACP (n-C4:0ACP) + Nicotinamide adenine dinucleotide  (cytosol)
   Genes: L234_RS06550

72. 3-oxoacyl-[acyl-carrier-protein] synthase (n-C6:0), EC 2.3.1.41
   Butyryl-ACP (n-C4:0ACP) + proton + Malonyl-[acyl-carrier protein] => 3-Oxohexanoyl-[acyl-carrier protein] + acyl carrier protein + Carbon dioxide  (cytosol)
   Genes: L234_RS12300 and L234_RS12320

73. 3-oxoacyl-[acyl-carrier-protein] reductase (n-C6:0), EC 1.1.1.100
   3-Oxohexanoyl-[acyl-carrier protein] + proton + Nicotinamide adenine dinucleotide phosphate - reduced <=> (R)-3-Hydroxyhexanoyl-[acyl-carrier protein] + Nicotinamide adenine dinucleotide phosphate  (cytosol)
   Genes: L234_RS07515 or L234_RS13045 or L234_RS12305

74. 4-methyl-trans-pent-2-enoyl-ACPNAD+ oxidoreductase (A-specific), EC 1.3.1.9
   4-methyl-trans-pent-2-enoyl-ACP + proton + Nicotinamide adenine dinucleotide - reduced => 4-methyl-pentanoyl-ACP + Nicotinamide adenine dinucleotide  (cytosol)
   Genes: L234_RS06550

75. 4-methyl-pentanoyl-ACPmalonyl-[acyl-carrier-protein] C-acyltransferase (decarboxylating), EC 2.3.1.41
   4-methyl-pentanoyl-ACP + proton + Malonyl-[acyl-carrier protein] => 6-methyl-3-oxo-heptanoyl-ACP + acyl carrier protein + Carbon dioxide  (cytosol)
   Genes: L234_RS12300 and L234_RS12320

76. 6-methyl-3-oxo-heptanoyl-ACPNADP+ oxidoreductase, EC 1.1.1.100
   6-methyl-3-oxo-heptanoyl-ACP + proton + Nicotinamide adenine dinucleotide phosphate - reduced <=> 6-methyl-3-hydroxy-heptanoyl-ACP + Nicotinamide adenine dinucleotide phosphate  (cytosol)
   Genes: L234_RS12305 or L234_RS13045 or L234_RS07515

77. enoyl-[acyl-carrier-protein] reductase (NADH) (n-C6:0), EC 1.3.1.9
   proton + Nicotinamide adenine dinucleotide - reduced + trans-Hex-2-enoyl-[acyl-carrier protein] => Hexanoyl-ACP (n-C6:0ACP) + Nicotinamide adenine dinucleotide  (cytosol)
   Genes: L234_RS06550

78. 3-oxoacyl-[acyl-carrier-protein] synthase (n-C8:0), EC 2.3.1.41
   proton + Hexanoyl-ACP (n-C6:0ACP) + Malonyl-[acyl-carrier protein] => 3-Oxooctanoyl-[acyl-carrier protein] + acyl carrier protein + Carbon dioxide  (cytosol)
   Genes: L234_RS12320 and L234_RS12300

79. 3-oxoacyl-[acyl-carrier-protein] reductase (n-C8:0), EC 1.1.1.100
   3-Oxooctanoyl-[acyl-carrier protein] + proton + Nicotinamide adenine dinucleotide phosphate - reduced <=> (R)-3-Hydroxyoctanoyl-[acyl-carrier protein] + Nicotinamide adenine dinucleotide phosphate  (cytosol)
   Genes: L234_RS13045 or L234_RS12305 or L234_RS07515

80. 6-methyl-trans-hept-2-enoyl-ACPNAD+ oxidoreductase (A-specific), EC 1.3.1.9
   6-methyl-trans-hept-2-enoyl-ACP + proton + Nicotinamide adenine dinucleotide - reduced => 6-methyl-heptanoyl-ACP + Nicotinamide adenine dinucleotide  (cytosol)
   Genes: L234_RS06550

81. 6-methyl-heptanoyl-ACPmalonyl-[acyl-carrier-protein] C-acyltransferase (decarboxylating), EC 2.3.1.41
   6-methyl-heptanoyl-ACP + proton + Malonyl-[acyl-carrier protein] => 8-methyl-3-oxo-nonanoyl-ACP + acyl carrier protein + Carbon dioxide  (cytosol)
   Genes: L234_RS12300 and L234_RS12320

82. 8-methyl-3-oxo-nonanoyl-ACPNADP+ oxidoreductase, EC 1.1.1.100
   8-methyl-3-oxo-nonanoyl-ACP + proton + Nicotinamide adenine dinucleotide phosphate - reduced <=> 8-methyl-3-hydroxy-nonanoyl-ACP + Nicotinamide adenine dinucleotide phosphate  (cytosol)
   Genes: L234_RS07515 or L234_RS13045 or L234_RS12305

83. enoyl-[acyl-carrier-protein] reductase (NADH) (n-C8:0), EC 1.3.1.9
   proton + Nicotinamide adenine dinucleotide - reduced + trans-Oct-2-enoyl-[acyl-carrier protein] => Nicotinamide adenine dinucleotide + Octanoyl-ACP (n-C8:0ACP)  (cytosol)
   Genes: L234_RS06550

84. 3-oxoacyl-[acyl-carrier-protein] synthase (n-C10:0), EC 2.3.1.41
   proton + Malonyl-[acyl-carrier protein] + Octanoyl-ACP (n-C8:0ACP) => 3-Oxodecanoyl-[acyl-carrier protein] + acyl carrier protein + Carbon dioxide  (cytosol)
   Genes: L234_RS12300 and L234_RS12320

85. 3-oxoacyl-[acyl-carrier-protein] reductase (n-C10:0), EC 1.1.1.100
   3-Oxodecanoyl-[acyl-carrier protein] + proton + Nicotinamide adenine dinucleotide phosphate - reduced <=> (R)-3-Hydroxydecanoyl-[acyl-carrier protein] + Nicotinamide adenine dinucleotide phosphate  (cytosol)
   Genes: L234_RS12305 or L234_RS13045 or L234_RS07515

86. 8-methyl-trans-non-2-enoyl-ACPNAD+ oxidoreductase (A-specific), EC 1.3.1.9
   8-methyl-trans-non-2-enoyl-ACP + proton + Nicotinamide adenine dinucleotide - reduced => 8-methyl-nonanoyl-ACP + Nicotinamide adenine dinucleotide  (cytosol)
   Genes: L234_RS06550

87. 8-methyl-nonanoyl-ACPmalonyl-[acyl-carrier-protein] C-acyltransferase (decarboxylating), EC 2.3.1.41
   8-methyl-nonanoyl-ACP + proton + Malonyl-[acyl-carrier protein] => 10-methyl-3-oxo-undecanoyl-ACP + acyl carrier protein + Carbon dioxide  (cytosol)
   Genes: L234_RS12300 and L234_RS12320

88. 10-methyl-3-oxo-undecanoyl-ACPNADP+ oxidoreductase, EC 1.1.1.100
   10-methyl-3-oxo-undecanoyl-ACP + proton + Nicotinamide adenine dinucleotide phosphate - reduced <=> 10-methyl-3-hydroxy-undecanoyl-ACP + Nicotinamide adenine dinucleotide phosphate  (cytosol)
   Genes: L234_RS07515 or L234_RS12305 or L234_RS13045

89. 3-hydroxyacyl-CoA dehydratase (3-hydroxybutanoyl-CoA), EC 4.2.1.17
   (S)-3-hydroxybutanoyl-CoA(4-) <=> crotonoyl-CoA(4-) + Water  (cytosol)
   Genes: WP_002291977.1

90. 3-hydroxyacyl-CoA dehydratase (3-hydroxyisobutyryl-CoA), EC 4.2.1.17
   2-Methylprop-2-enoyl-CoA + Water => (S)-3-Hydroxyisobutyryl-CoA  (cytosol)
   Genes: WP_002291977.1

91. 3-hydroxyacyl-CoA dehydratase (3-hydroxyoctanoyl-CoA), EC 4.2.1.17
   (S)-3-Hydroxyoctanoyl-CoA <=> Water + trans-Oct-2-enoyl-CoA  (cytosol)
   Genes: WP_002291977.1

92. 3-hydroxyacyl-CoA dehydratase (3-hydroxydecanoyl-CoA), EC 4.2.1.17
   (S)-3-Hydroxydecanoyl-CoA <=> trans-Dec-2-enoyl-CoA + Water  (cytosol)
   Genes: WP_002291977.1

93. 3-hydroxyacyl-CoA dehydratase (3-hydroxydodecanoyl-CoA), EC 4.2.1.17
   (S)-3-Hydroxydodecanoyl-CoA <=> trans-Dodec-2-enoyl-CoA + Water  (cytosol)
   Genes: WP_002291977.1

94. 3-hydroxyacyl-CoA dehydratase (3-hydroxytetradecanoyl-CoA), EC 4.2.1.17
   (S)-3-Hydroxytetradecanoyl-CoA <=> Water + trans-Tetradec-2-enoyl-CoA  (cytosol)
   Genes: WP_002291977.1

95. 3-hydroxyacyl-CoA dehydratase (3-hydroxyhexadecanoyl-CoA), EC 4.2.1.17
   (S)-3-Hydroxyhexadecanoyl-CoA <=> Water + trans-Hexadec-2-enoyl-CoA  (cytosol)
   Genes: WP_002291977.1

96. 2-Methylprop-2-enoyl-CoA (2-Methylbut-2-enoyl-CoA), EC 4.2.1.17
   2-methylcrotonoyl-CoA(4-) + Water <=> (2S,3S)-3-hydroxy-2-methylbutanoyl-CoA(4-)  (cytosol)
   Genes: WP_002291977.1

97. Fatty-Acid- Coenzyme A Ligase (Tetradecanoate), EC 6.2.1.3
   ATP + Coenzyme A + tetradecanoate (n-C14:0) => AMP + Diphosphate + Tetradecanoyl-CoA (n-C14:0CoA)  (cytosol)
   Genes: L234_RS13050 or L234_RS00050

98. C160 Fatty Acid Activation, EC 6.2.1.3
   ATP + Coenzyme A + Hexadecanoate (n-C16:0) => AMP + Palmitoyl-CoA (n-C16:0CoA) + Diphosphate  (cytosol)
   Genes: L234_RS13050 or L234_RS00050

99. Fatty-Acid- Coenzyme A Ligase (Hexadecenoate)
   ATP + Coenzyme A + Hexadecenoate (n-C16:1) <=> AMP + Hexadecenoyl-CoA (n-C16:1CoA) + Diphosphate  (cytosol)
   Genes: L234_RS13050 or L234_RS00050

100. C180 Fatty Acid Activation, EC 6.2.1.3
   ATP + Coenzyme A + octadecanoate (n-C18:0) => AMP + Diphosphate + Stearoyl-CoA (n-C18:0CoA)  (cytosol)
   Genes: L234_RS13050 or L234_RS00050

101. C181 Fatty Acid Activation, EC 6.2.1.3
   ATP + Coenzyme A + octadecenoate (n-C18:1) => AMP + Octadecenoyl-CoA (n-C18:1CoA) + Diphosphate  (cytosol)
   Genes: L234_RS13050 or L234_RS00050

102. fatty-acid--CoA ligase (ANTEISO15), EC 6.2.1.3
   ATP + Coenzyme A + Fatty acid (Anteiso-C15:0) <=> fa4coa,Anteiso-C15:0 CoA Anteisopentadecanoyl-CoA + AMP + Diphosphate  (cytosol)
   Genes: L234_RS00050 or L234_RS13050

103. fatty-acid--CoA ligase (ANTEISO17), EC 6.2.1.3
   ATP + Coenzyme A + Fatty acid (Anteiso-C17:0) <=> fa12coa,Anteiso-C17:0 CoA Anteisoheptadecanoyl-CoA + AMP + Diphosphate  (cytosol)
   Genes: L234_RS13050 or L234_RS00050

104. fatty-acid--CoA ligase (ISO14), EC 6.2.1.3
   ATP + Coenzyme A + Fatty acid (Iso-C14:0) <=> AMP + fa1coa,Iso-C14:0 CoA Isotetradecanoyl-CoA + Diphosphate  (cytosol)
   Genes: L234_RS00050 or L234_RS13050

105. fatty-acid--CoA ligase (ISO15), EC 6.2.1.3
   ATP + Coenzyme A + Fatty acid (Iso-C15:0) <=> AMP + fa3coa,Iso-C15:0 CoA Isopentadecanoyl-CoA + Diphosphate  (cytosol)
   Genes: L234_RS00050 or L234_RS13050

106. fatty-acid--CoA ligase (ISO16), EC 6.2.1.3
   ATP + Coenzyme A + Fatty acid (iso-C16:0) <=> AMP + fa6coa,Iso-C16:0 CoA Isohexadecanoyl-CoA + Diphosphate  (cytosol)
   Genes: L234_RS00050 or L234_RS13050

107. fatty-acid--CoA ligase (ISO17), EC 6.2.1.3
   ATP + Coenzyme A + Fatty acid (Iso-C17:0) <=> AMP + fa11coa, Iso-C17:0 CoA Isoheptadecanoyl-CoA + Diphosphate  (cytosol)
   Genes: L234_RS13050 or L234_RS00050

108. beta-ketoacyl-ACP synthase, EC 2.3.1.41
   Acetyl-ACP + proton + Malonyl-[acyl-carrier protein] => acyl carrier protein + Acetoacetyl-ACP + Carbon dioxide  (cytosol)
   Genes: L234_RS12320 and L234_RS12300

109. 3-oxoacyl-[acyl-carrier-protein] reductase (n-C4:0), EC 1.1.1.100
   Acetoacetyl-ACP + proton + Nicotinamide adenine dinucleotide phosphate - reduced <=> (3R)-3-Hydroxyacyl-[acyl-carrier protein] + Nicotinamide adenine dinucleotide phosphate  (cytosol)
   Genes: L234_RS13045 or L234_RS12305 or L234_RS07515

110. Palmitoyl Coenzyme A Hydrolase
   arachidyl coenzyme A + Water <=> arachidate + Coenzyme A + proton  (cytosol)
   Genes: WP_002289317.1